# Benzoate degradation - Shinella sp. XGS7
KEGG pathway shin00362
Organism: Shinella sp. XGS7 (Prokaryotes > Bacteria > Alphaproteobacteria > Shinella)
The steps and any description are KEGG's general ones. This genome's genes are matched to them by orthology.
Only part of this genome's gene assignments is listed here.
Class: Metabolism > Xenobiotics biodegradation and metabolism

[Reactions]
Cyclohexane-1-carboxylate => trans-4-Hydroxycyclohexanecarboxylate. Cyclohexane-1-carboxylate + 2 Reduced ferredoxin + Oxygen + 2 H+ <=> trans-4-Hydroxycyclohexanecarboxylate + 2 Oxidized ferredoxin + H2O (R13327, EC 1.14.15.40). Catalysed by ferredoxin, 2Fe-2S: fdx (LHJ69_17410).
3-Oxoadipyl-CoA => Succinyl-CoA + Acetyl-CoA. Succinyl-CoA + Acetyl-CoA <=> CoA + 3-Oxoadipyl-CoA (R00829, EC 2.3.1.16, 2.3.1.174). Catalysed by acetyl-CoA acyltransferase: LHJ69_22910; 3-oxoadipyl-CoA thiolase: pcaF (LHJ69_01695).
3,4-Dihydroxybenzoate => 3-Carboxy-cis,cis-muconate. 3,4-Dihydroxybenzoate + Oxygen <=> 3-Carboxy-cis,cis-muconate (R01631, EC 1.13.11.3). Catalysed by protocatechuate 3,4-dioxygenase, alpha subunit: LHJ69_11760; protocatechuate 3,4-dioxygenase, beta subunit: pcaH (LHJ69_11755).
3-Carboxy-cis,cis-muconate => 2-Carboxy-2,5-dihydro-5-oxofuran-2-acetate. 2-Carboxy-2,5-dihydro-5-oxofuran-2-acetate <=> 3-Carboxy-cis,cis-muconate (R03307, EC 5.5.1.2). Catalysed by 3-carboxy-cis,cis-muconate cycloisomerase: pcaB (LHJ69_21040).
3-Oxopimeloyl-CoA => Glutaryl-CoA. 3-Oxopimeloyl-CoA + CoA <=> Glutaryl-CoA + Acetyl-CoA (R05586, EC 2.3.1.16). Catalysed by acetyl-CoA acyltransferase: LHJ69_22910.
Acetoacetyl-CoA => Acetyl-CoA. 2 Acetyl-CoA <=> CoA + Acetoacetyl-CoA (R00238, EC 2.3.1.16, 2.3.1.9). Catalysed by acetyl-CoA C-acetyltransferase: LHJ69_08800; acetyl-CoA acyltransferase: LHJ69_22910.
